Pentose phosphate pathway - Lactococcus lactis subsp. lactis KF147
KEGG pathway llk00030
Organism: Lactococcus lactis subsp. lactis KF147 (Prokaryotes > Bacteria > Bacilli > Lactococcus)
Genes are placed on KEGG's reference pathway by orthology. The organism may not use every step.
Class: Metabolism > Carbohydrate metabolism

## Pentose phosphate pathway, oxidative phase, glucose-6P => ribulose-5P (module M00006, complete in this genome)
1) beta-D-Glucose 6-phosphate => D-Glucono-1,5-lactone 6-phosphate. beta-D-Glucose 6-phosphate + NADP+ <=> D-Glucono-1,5-lactone 6-phosphate + NADPH + H+ (R02736, EC 1.1.1.363, 1.1.1.49). Catalysed by glucose-6-phosphate 1-dehydrogenase: zwf (LLKF_2489). Alternatively: beta-D-Glucose 6-phosphate + NAD+ <=> D-Glucono-1,5-lactone 6-phosphate + NADH + H+ (R10907, EC 1.1.1.363). Catalysed by glucose-6-phosphate 1-dehydrogenase: zwf.
2) D-Glucono-1,5-lactone 6-phosphate => 6-Phospho-D-gluconate. D-Glucono-1,5-lactone 6-phosphate + H2O <=> 6-Phospho-D-gluconate (R02035, EC 3.1.1.31). Catalysed by 6-phosphogluconolactonase: ywcC (LLKF_2397).
3) 6-Phospho-D-gluconate => D-Ribulose 5-phosphate. 6-Phospho-D-gluconate + NADP+ <=> D-Ribulose 5-phosphate + CO2 + NADPH + H+ (R01528, EC 1.1.1.44). Catalysed by 6-phosphogluconate dehydrogenase: gnd (LLKF_0600), gntZ (LLKF_2430). Alternatively: 6-Phospho-D-gluconate + NAD+ <=> D-Ribulose 5-phosphate + CO2 + NADH + H+ (R10221, EC 1.1.1.343). Catalysed by 6-phosphogluconate dehydrogenase: gnd, gntZ.

## Pentose phosphate pathway (Pentose phosphate cycle) (module M00004, partly present)
1) beta-D-Glucose 6-phosphate => D-Glucono-1,5-lactone 6-phosphate. Reaction R02736 (zwf), as in step 1 of module M00006. Alternatively: Reaction R10907 (zwf), as in step 1 of module M00006.
2) D-Glucono-1,5-lactone 6-phosphate => 6-Phospho-D-gluconate. Reaction R02035 (ywcC), as in step 2 of module M00006.
3) 6-Phospho-D-gluconate => D-Ribulose 5-phosphate. Reaction R01528 (gnd, gntZ), as in step 3 of module M00006. Alternatively: Reaction R10221 (gnd, gntZ), as in step 3 of module M00006.
4) D-Ribulose 5-phosphate <=> D-Xylulose 5-phosphate (R01529, EC 5.1.3.1). Catalysed by ribulose-phosphate 3-epimerase: rpe (LLKF_2118).
5) From the product of step 3: D-Ribulose 5-phosphate <=> D-Ribose 5-phosphate. D-Ribose 5-phosphate <=> D-Ribulose 5-phosphate (R01056, EC 5.3.1.6). Catalysed by ribose 5-phosphate isomerase A: rpiA (LLKF_0667), rpiA (LLKF_2500).
6) D-Ribose 5-phosphate + D-Xylulose 5-phosphate <=> Sedoheptulose 7-phosphate + D-Glyceraldehyde 3-phosphate. Sedoheptulose 7-phosphate + D-Glyceraldehyde 3-phosphate <=> D-Ribose 5-phosphate + D-Xylulose 5-phosphate (R01641, EC 2.2.1.1). Catalysed by transketolase: tkt (LLKF_1779).
7) Sedoheptulose 7-phosphate + D-Glyceraldehyde 3-phosphate <=> D-Erythrose 4-phosphate + D-Fructose 6-phosphate. Reaction R08575. No gene is listed for this step.
8) D-Erythrose 4-phosphate + D-Xylulose 5-phosphate <=> D-Fructose 6-phosphate + D-Glyceraldehyde 3-phosphate. D-Fructose 6-phosphate + D-Glyceraldehyde 3-phosphate <=> D-Erythrose 4-phosphate + D-Xylulose 5-phosphate (R01067, EC 2.2.1.1). Catalysed by transketolase: tkt.
9) D-Fructose 6-phosphate <=> alpha-D-Glucose 6-phosphate. alpha-D-Glucose 6-phosphate <=> D-Fructose 6-phosphate (R13199, EC 5.3.1.9). Catalysed by glucose-6-phosphate isomerase: pgi (LLKF_2414).
10) alpha-D-Glucose 6-phosphate <=> beta-D-Glucose 6-phosphate (R02739, EC 5.3.1.9). Catalysed by glucose-6-phosphate isomerase: pgi.

## Formaldehyde assimilation, ribulose monophosphate pathway (module M00345, partly present)
1) D-Ribulose 5-phosphate + Formaldehyde <=> D-arabino-Hex-3-ulose 6-phosphate. Reaction R05338. No gene is listed for this step.
2) D-arabino-Hex-3-ulose 6-phosphate <=> D-Fructose 6-phosphate. Reaction R05339. No gene is listed for this step.
3) D-Fructose 6-phosphate => D-Fructose 1,6-bisphosphate. ATP + D-Fructose 6-phosphate <=> ADP + D-Fructose 1,6-bisphosphate (R00756, EC 2.7.1.11). Catalysed by 6-phosphofructokinase 1: pfkA (LLKF_1424).
4) D-Fructose 1,6-bisphosphate <=> D-Glyceraldehyde 3-phosphate. D-Fructose 1,6-bisphosphate <=> Glycerone phosphate + D-Glyceraldehyde 3-phosphate (R01068, EC 4.1.2.13). Catalysed by fructose-bisphosphate aldolase, class II: fbaA (LLKF_2102).

## Further reactions
- 2-Dehydro-3-deoxy-6-phospho-D-gluconate <=> D-Glyceraldehyde 3-phosphate + Pyruvate (R05605, EC 4.1.2.14). Catalysed by 2-dehydro-3-deoxyphosphogluconate aldolase / (4S)-4-hydroxy-2-oxoglutarate aldolase: kdgA (LLKF_1705), kdgA (LLKF_1783).
- D-Ribose 5-phosphate <=> 5-Phospho-alpha-D-ribose 1-diphosphate. ATP + D-Ribose 5-phosphate <=> AMP + 5-Phospho-alpha-D-ribose 1-diphosphate (R01049, EC 2.7.6.1). Catalysed by ribose-phosphate pyrophosphokinase: prsA (LLKF_0832), prsB (LLKF_2050).
- 2-Dehydro-3-deoxy-D-gluconate => 2-Dehydro-3-deoxy-6-phospho-D-gluconate. ATP + 2-Dehydro-3-deoxy-D-gluconate <=> ADP + 2-Dehydro-3-deoxy-6-phospho-D-gluconate (R01541, EC 2.7.1.45). Catalysed by 2-dehydro-3-deoxygluconokinase: kdgK (LLKF_1784), kdgK (LLKF_1706).
- D-Xylulose 5-phosphate => D-Glyceraldehyde 3-phosphate. D-Xylulose 5-phosphate + Orthophosphate <=> Acetyl phosphate + D-Glyceraldehyde 3-phosphate + H2O (R01621, EC 4.1.2.9). Catalysed by xylulose-5-phosphate/fructose-6-phosphate phosphoketolase: ptk (LLKF_1615).
- D-Fructose 1,6-bisphosphate => D-Fructose 6-phosphate. D-Fructose 1,6-bisphosphate + H2O <=> D-Fructose 6-phosphate + Orthophosphate (R00762, EC 3.1.3.11). Catalysed by fructose-1,6-bisphosphatase III: fbp (LLKF_0253), fbp (LLKF_2269).
- alpha-D-Glucose 6-phosphate <=> beta-D-Fructose 6-phosphate (R02740, EC 5.3.1.9). Catalysed by glucose-6-phosphate isomerase: pgi.
- D-Gluconic acid => 6-Phospho-D-gluconate. ATP + D-Gluconic acid <=> ADP + 6-Phospho-D-gluconate (R01737, EC 2.7.1.12). Catalysed by gluconokinase: gntK (LLKF_2429).
- D-Ribose <=> D-Ribose 5-phosphate. ATP + D-Ribose <=> ADP + D-Ribose 5-phosphate (R01051, EC 2.7.1.15). Catalysed by ribokinase: rbsK (LLKF_1796).
- alpha-D-Ribose 1-phosphate <=> D-Ribose 5-phosphate (R01057, EC 5.4.2.7). Catalysed by phosphopentomutase: deoB (LLKF_0958).
- 2-Deoxy-D-ribose 1-phosphate <=> 2-Deoxy-D-ribose 5-phosphate (R02749, EC 5.4.2.7). Catalysed by phosphopentomutase: deoB.
- 2-Deoxy-D-ribose 5-phosphate <=> D-Glyceraldehyde 3-phosphate. 2-Deoxy-D-ribose 5-phosphate <=> D-Glyceraldehyde 3-phosphate + Acetaldehyde (R01066, EC 4.1.2.4). Catalysed by deoxyribose-phosphate aldolase: deoC (LLKF_1546).
- Deoxyribose <=> 2-Deoxy-D-ribose 5-phosphate. 2-Deoxy-D-ribose 5-phosphate + ADP <=> Deoxyribose + ATP (R02750, EC 2.7.1.15). Catalysed by ribokinase: rbsK.

## Modules complete in this genome
- Glucuronate degradation, glucuronate => pyruvate + glyceraldehyde-3P (M00061)
- PRPP biosynthesis, ribose-5P => PRPP (M00005)
- Pentose phosphate pathway, oxidative phase, glucose-6P => ribulose-5P (M00006)
- Galacturonate degradation, bacteria, galacturonate => pyruvate + glyceraldehyde-3P (M00631)
